One subsystem of Model Exported from COBRA Toolbox (emilpaulitz/PCM), a genome-scale metabolic model of an organism or community that the file does not name: 4 reactions and 2 genes.

- alpha-Ketoglutarate, 2-Oxoglutarate + Phenylalanine + 0.0205236 prot_G00558 -> Glutamate + Phenylpyruvate in the chloroplast. L-Phenylalanine:2-oxoglutarate aminotransferase (EC 2.6.1.1, 2.6.1.9), encoded by ATCol_0_2G27900.
- Glutamate + Phenylpyruvate + 0.0205236 prot_G00558 -> alpha-Ketoglutarate, 2-Oxoglutarate + Phenylalanine in the chloroplast. L-Phenylalanine:2-oxoglutarate aminotransferase (reversible) (EC 2.6.1.1, 2.6.1.9), encoded by ATCol_0_2G27900.
- alpha-Ketoglutarate, 2-Oxoglutarate + Phenylalanine + 0.0206248 prot_G00946 -> Glutamate + Phenylpyruvate in the chloroplast. L-Phenylalanine:2-oxoglutarate aminotransferase (EC 2.6.1.1, 2.6.1.9), encoded by ATCol_0_4G43050.
- Glutamate + Phenylpyruvate + 0.0206248 prot_G00946 -> alpha-Ketoglutarate, 2-Oxoglutarate + Phenylalanine in the chloroplast. L-Phenylalanine:2-oxoglutarate aminotransferase (reversible) (EC 2.6.1.1, 2.6.1.9), encoded by ATCol_0_4G43050.

Genes: ATCol_0_2G27900, ATCol_0_4G43050

Subsystem: MetaCyc:L-phenylalanine degradation III